One subsystem of Path2Models BMID000000142263, a genome-scale metabolic model of Streptococcus pneumoniae (strain ST556): 4 reactions and 2 genes.
The model assigns no subsystems; reactions are grouped by the KEGG pathway of their KEGG reaction, so a group may be only a fragment of its pathway. Arrows are two-way because the pipeline did not curate directions.

- glycerone phosphate <-> D-glyceraldehyde 3-phosphate in the intracellular. D-glyceraldehyde-3-phosphate aldose-ketose-isomerase (EC 5.3.1.1), encoded by MYY_1507.
- H2O + 1D-myo-inositol 3-phosphate(2-) <-> myo-inositol + phosphate in the intracellular. 1D-myo-Inositol 3-phosphate phosphohydrolase (EC 3.1.3.25), encoded by MYY_0887.
- H2O + 1D-myo-inositol 4-phosphate(2-) <-> myo-inositol + phosphate in the intracellular. 1D-myo-Inositol 4-phosphate phosphohydrolase (EC 3.1.3.25), encoded by MYY_0887.
- H2O + 1D-myo-inositol 1-phosphate(2-) <-> myo-inositol + phosphate in the intracellular. 1D-myo-Inositol 1-phosphate phosphohydrolase (EC 3.1.3.25), encoded by MYY_0887.

Subsystem: Inositol phosphate metabolism